One subsystem of GCA_900200035.1 (dienerlab/2026_strain_course), a genome-scale metabolic model of an organism or community that the file does not name: 5 reactions and 3 genes.

reaction | equation | compartment | EC | gene rule | PMID
ATP:cobinamide Cobeta-adenosyltransferase | ATP + Cobinamide <=> Triphosphate + Adenosyl cobinamide | cytosol | 2.5.1.17 | FZTC01000015_1_672 or FZTC01000017_1_348 or FZTC01000023_1_34 | -
ATP:cob(I)yrinic acid-a,c-diamide Cobeta-adenosyltransferase | ATP + Cob(I)yrinate diamide <=> Triphosphate + Adenosyl cobyrinate diamide | cytosol | 2.5.1.17 | FZTC01000015_1_672 or FZTC01000017_1_348 or FZTC01000023_1_34 | -
ATP:cob(I)alamin Co-beta-adenosyltransferase | ATP + Cbl <=> Triphosphate + Calomide | cytosol | 2.5.1.17 | FZTC01000015_1_672 or FZTC01000017_1_348 or FZTC01000023_1_34 | -
cob(I)alamin adenosyltransferase | H2O + ATP + Cbl => PPi + Phosphate + H+ + Calomide | cytosol | 2.5.1.17 | FZTC01000015_1_672 or FZTC01000017_1_348 or FZTC01000023_1_34 | -
cob(II)yrinic acid-a,c-diamide:FMN oxidoreductase | FMNH2 + 2 Cob(II)yrinate diamide <=> 3 H+ + FMN + 2 Cob(I)yrinate diamide | cytosol | 2.5.1.17 | FZTC01000015_1_672 or FZTC01000017_1_348 or FZTC01000023_1_34 | -

Genes: FZTC01000015_1_672, FZTC01000017_1_348, FZTC01000023_1_34

Subsystem: adenosylcobalamin salvage from cobalamin